Glyoxylate and dicarboxylate metabolism in Photobacterium damselae Phdp Wu 1
Subsystem of AGORA2 Photobacterium damselae Phdp Wu 1, a genome-scale metabolic model of Photobacterium damselae Phdp Wu 1, version 2.01. It holds 7 reactions and 12 genes.
Reactions are grouped by the subsystem they have in other AGORA2 strains.

1. (R)-3-Hydroxybutanoyl-CoA:NADP+ oxidoreductase
   (R)-3-hydroxybutanoyl-CoA(4-) + NADP+ <=> Acetoacetyl-CoA + H+ + NADPH  (cytoplasm)
   Genes: BST98_RS09485

2. Formate Dehydrogenase, EC 1.2.1.2
   Formate + NAD+ => CO2 + NADH  (cytoplasm)
   Genes: BST98_RS11490 or BST98_RS11475 or BST98_RS11480 or BST98_RS11485 or BST98_RS20430 or BST98_RS07670 or BST98_RS11470

3. Glyoxylate synthase, reversible, EC 2.3.3.9
   CoA + H+ + L-malate <=> Acetyl-CoA + glyoxylate + H2O  (cytoplasm)
   Genes: BST98_RS11325

4. hydroxypyruvate isomerase, EC 5.3.1.22
   3-hydroxypyruvate <=> 2-Hydroxy-3-oxopropanoate  (cytoplasm)
   Genes: BST98_RS18945

5. tartronate semialdehyde reductase irreversible
   2-Hydroxy-3-oxopropanoate + H+ + NADH => D-glycerate + NAD+  (cytoplasm)
   Genes: BST98_RS18730

6. tartronate semialdehyde reductase, NADP, EC 1.1.1.60
   2-Hydroxy-3-oxopropanoate + H+ + NADPH <=> D-glycerate + NADP+  (cytoplasm)
   Genes: BST98_RS18730

7. Phosphoglycolate Phosphatase, EC 3.1.3.18
   2-phosphonatoglycolate(3-) + H2O => glycolate + phosphate  (cytoplasm)
   Genes: BST98_RS01035